One subsystem of Path2Models BMID000000140269, a genome-scale metabolic model of Pongo abelii: 6 reactions and 19 genes.
The model assigns no subsystems; reactions are grouped by the KEGG pathway of their KEGG reaction, so a group may be only a fragment of its pathway. Arrows are two-way because the pipeline did not curate directions.

reaction | equation | compartment | EC | gene rule | PMID
2,5-dioxopentanoate:NADP+ 5-oxidoreductase | H2O + NADP(+) + 2,5-dioxopentanoate ⇌ 2 H(+) + 2-oxoglutarate + NADPH | intracellular | 1.2.1.-, 1.2.1.26, 1.2.1.3 | ALDH3A2 or ALDH2 or LOC100174654 | -
L-Gulono-1,4-lactone lactonohydrolase | H2O + L-gulono-1,4-lactone ⇌ H(+) + L-gulonate | intracellular | 3.1.1.17, 3.1.1.25 | RGN | -
UDP-glucose:NAD+ 6-oxidoreductase | H2O + UDP-D-glucose(2-) + 2 NAD(+) ⇌ 3 H(+) + 2 NADH(2-) + UDP-alpha-D-glucuronate(3-) | intracellular | 1.1.1.22 | UGDH | -
D-Glucuronolactone:NAD+ oxidoreductase | 3 H(+) + NADH(2-) + D-glucarate ⇌ D-glucurono-6,3-lactone + 2 H2O + NAD(+) | intracellular | 1.2.1.3 | ALDH3A2 or ALDH2 or ALDH9A1 or LOC100174654 or ALDH7A1 | -
UDP-glucuronate glucuronohydrolase | H2O + UDP-alpha-D-glucuronate(3-) ⇌ H(+) + UDP + D-glucopyranuronate | intracellular | 2.4.1.17, 3.2.1.- | UGT2B7 or UGT1A3 or UGT1A6 or UGT1A9 or UGT2A3 or LOC100441531 or LOC100444573 or LOC100445423 or UGT2B4 or LOC100447782 or LOC100460599 | -
myo-Inositol:oxygen oxidoreductase | H(+) + H2O + D-glucopyranuronate ⇌ myo-inositol + dioxygen | intracellular | 1.13.99.1 | MIOX | -

Genes: UGDH, ALDH3A2, ALDH2, LOC100174654, MIOX, RGN, ALDH9A1, ALDH7A1, UGT2B7, UGT1A3, UGT1A6, UGT1A9, UGT2A3, LOC100441531, LOC100444573, LOC100445423, UGT2B4, LOC100447782, LOC100460599

Subsystem: Ascorbate and aldarate metabolism